A KEGG organism pathway
Organism: Vreelandella neptunia MSP3 (Prokaryotes > Bacteria > other Gammaproteobacteria > Vreelandella)
Projected from a reference pathway through KEGG orthologs, so not all of it need apply to this organism.
Only part of this genome's gene assignments is listed here. (part 3 of 7)

Reaction sequence 26:
1. Nitrate <=> Nitrite. Nitrite + Acceptor + H2O <=> Nitrate + Reduced acceptor (R00798, EC 1.7.99.-). Catalysed by nitrate reductase / nitrite oxidoreductase, beta subunit: narH (QEN58_08975); assimilatory nitrate reductase catalytic subunit: QEN58_04430; nitrate reductase gamma subunit: narI (QEN58_08985).
2. Nitrite <=> Nitric oxide. Nitric oxide + H2O + Ferricytochrome c <=> Nitrite + Ferrocytochrome c + H+ (R00783, EC 1.7.2.1). Catalysed by nitrite reductase (NO-forming) / hydroxylamine reductase: QEN58_08835. Alternatively: Nitric oxide + H2O + Oxidized azurin <=> Nitrite + Reduced azurin + H+ (R00785, EC 1.7.2.1). Catalysed by nitrite reductase (NO-forming) / hydroxylamine reductase: QEN58_08835.
3. Nitric oxide <=> Nitrous oxide. 2 Nitric oxide + 2 Ferrocytochrome c + 2 H+ <=> Nitrous oxide + 2 Ferricytochrome c + H2O (R00294, EC 1.7.2.5). Catalysed by nitric oxide reductase subunit C: QEN58_08875.
4. Nitrous oxide <=> Nitrogen. Nitrogen + 2 Ferricytochrome c + H2O <=> Nitrous oxide + 2 Ferrocytochrome c + 2 H+ (R02804, EC 1.7.2.4). Catalysed by nitrous-oxide reductase: nosZ (QEN58_08795).

Reaction sequence 27:
1. GTP <=> (8S)-3',8-Cyclo-7,8-dihydroguanosine 5'-triphosphate. GTP + S-Adenosyl-L-methionine + Reduced acceptor <=> (8S)-3',8-Cyclo-7,8-dihydroguanosine 5'-triphosphate + 5'-Deoxyadenosine + L-Methionine + Acceptor (R09394, EC 4.1.99.22). Catalysed by GTP 3',8-cyclase: moaA (QEN58_09010), moaA (QEN58_17060).
2. (8S)-3',8-Cyclo-7,8-dihydroguanosine 5'-triphosphate <=> Precursor Z. (8S)-3',8-Cyclo-7,8-dihydroguanosine 5'-triphosphate + H2O <=> Precursor Z + Diphosphate (R11372, EC 4.6.1.17). Catalysed by cyclic pyranopterin monophosphate synthase: moaC (QEN58_10500).
3. Precursor Z <=> Molybdopterin. Precursor Z + 2 Thiocarboxy-[sulfur-carrier protein] <=> Molybdopterin + 2 Sulfur-carrier protein (R09395, EC 2.8.1.12). Catalysed by molybdopterin synthase catalytic subunit: moaE (QEN58_10495).
4. Molybdopterin <=> Adenylated molybdopterin. ATP + Molybdopterin <=> Diphosphate + Adenylated molybdopterin (R09726, EC 2.7.7.75). Catalysed by molybdopterin adenylyltransferase: moaB (QEN58_08995), moaB (QEN58_16995).
5. Adenylated molybdopterin <=> Molybdoenzyme molybdenum cofactor. Adenylated molybdopterin + Molybdate <=> Molybdoenzyme molybdenum cofactor + AMP + H2O (R09735, EC 2.10.1.1). Catalysed by molybdopterin molybdotransferase: QEN58_09000, QEN58_16990, QEN58_17055.

Reaction sequence 28 (genes listed for only part of it):
1. UDP <=> dUDP. dUDP + Thioredoxin disulfide + H2O <=> Thioredoxin + UDP (R02018, EC 1.17.4.1). Catalysed by ribonucleoside-diphosphate reductase beta chain: nrdF (QEN58_07630).
2. dUDP <=> dUTP. ATP + dUDP <=> ADP + dUTP (R02331, EC 2.7.4.6). Catalysed by nucleoside-diphosphate kinase: ndk (QEN58_02965).
3. dUTP <=> dUMP. dUTP + H2O <=> dUMP + Diphosphate (R02100, EC 3.6.1.23). Catalysed by dUTP diphosphatase: dut (QEN58_02330).
4. dUMP <=> dTMP. Reaction R02101 or R06613.
5. dTMP <=> dTDP. ATP + dTMP <=> ADP + dTDP (R02094, EC 2.7.4.9). Catalysed by dTMP kinase: tmk (QEN58_07550).
6. dTDP <=> dTTP. ATP + dTDP <=> ADP + dTTP (R02093, EC 2.7.4.6). Catalysed by nucleoside-diphosphate kinase: ndk.

Reaction sequence 29:
1. L-Glutamate <=> 4-Aminobutanoate. L-Glutamate <=> 4-Aminobutanoate + CO2 (R00261, EC 4.1.1.15). Catalysed by glutamate decarboxylase: QEN58_04270.
2. 4-Aminobutanoate <=> Succinate semialdehyde. 4-Aminobutanoate + 2-Oxoglutarate <=> Succinate semialdehyde + L-Glutamate (R01648, EC 2.6.1.19). Catalysed by 4-aminobutyrate aminotransferase / (S)-3-amino-2-methylpropionate transaminase / 5-aminovalerate transaminase: gabT (QEN58_03295), gabT (QEN58_17380).
3. Succinate semialdehyde <=> Succinate. Succinate semialdehyde + NAD+ + H2O <=> Succinate + NADH + H+ (R00713, EC 1.2.1.16). Catalysed by succinate-semialdehyde dehydrogenase / glutarate-semialdehyde dehydrogenase: QEN58_05850, QEN58_08400, QEN58_14120, QEN58_17385. Alternatively: Succinate semialdehyde + NADP+ + H2O <=> Succinate + NADPH + H+ (R00714, EC 1.2.1.16, 1.2.1.79). Catalysed by succinate-semialdehyde dehydrogenase / glutarate-semialdehyde dehydrogenase: QEN58_05850, QEN58_08400, QEN58_14120, QEN58_17385.

Reaction sequence 30 (genes listed for only part of it):
1. Uracil <=> 5,6-Dihydrouracil. 5,6-Dihydrouracil + NAD+ <=> Uracil + NADH + H+ (R00977, EC 1.3.1.1). Catalysed by dihydropyrimidine dehydrogenase (NAD+) subunit PreA: preA (QEN58_17100).
2. 5,6-Dihydrouracil <=> 3-Ureidopropionate. 5,6-Dihydrouracil + H2O <=> 3-Ureidopropionate (R02269, EC 3.5.2.2). Catalysed by dihydropyrimidinase: hydA (QEN58_17090), hydA (QEN58_17950).
3. 3-Ureidopropionate <=> beta-Alanine. Reaction R00905.
4. New starting compound: Thymine <=> (R)-5,6-Dihydrothymine. (R)-5,6-Dihydrothymine + NAD+ <=> Thymine + NADH + H+ (R11026, EC 1.3.1.1). Catalysed by dihydropyrimidine dehydrogenase (NAD+) subunit PreA: preA.
5. (R)-5,6-Dihydrothymine <=> (R)-3-Ureidoisobutyrate. (R)-5,6-Dihydrothymine + H2O <=> (R)-3-Ureidoisobutyrate (R03055, EC 3.5.2.2). Catalysed by dihydropyrimidinase: hydA.
6. (R)-3-Ureidoisobutyrate <=> (R)-3-Amino-2-methylpropanoate. Reaction R04666.

Reaction sequence 31:
1. L-Arginine <=> Agmatine. L-Arginine <=> Agmatine + CO2 (R00566, EC 4.1.1.19). Catalysed by arginine decarboxylase: speA (QEN58_15810).
2. Agmatine <=> Putrescine. Agmatine + H2O <=> Putrescine + Urea (R01157, EC 3.5.3.11). Catalysed by agmatinase: speB (QEN58_17830).
3. New starting compound: S-Adenosyl-L-methionine <=> S-Adenosylmethioninamine. S-Adenosyl-L-methionine + H+ <=> S-Adenosylmethioninamine + CO2 (R00178, EC 4.1.1.50). Catalysed by S-adenosylmethionine decarboxylase: speD (QEN58_14550).
4. S-Adenosylmethioninamine + Putrescine <=> Spermidine. S-Adenosylmethioninamine + Putrescine <=> 5'-Methylthioadenosine + Spermidine (R01920, EC 2.5.1.16). Catalysed by spermidine synthase: speE (QEN58_18395).

Reaction sequence 32:
1. D-Ribulose 5-phosphate <=> D-Arabinose 5-phosphate. D-Arabinose 5-phosphate <=> D-Ribulose 5-phosphate (R01530, EC 5.3.1.13). Catalysed by arabinose-5-phosphate isomerase: QEN58_07185.
2. D-Arabinose 5-phosphate <=> 3-Deoxy-D-manno-octulosonate 8-phosphate. 3-Deoxy-D-manno-octulosonate 8-phosphate + Orthophosphate <=> Phosphoenolpyruvate + D-Arabinose 5-phosphate + H2O (R03254, EC 2.5.1.55). Catalysed by 2-dehydro-3-deoxyphosphooctonate aldolase (KDO 8-P synthase): kdsA (QEN58_03395).
3. 3-Deoxy-D-manno-octulosonate 8-phosphate <=> 3-Deoxy-D-manno-octulosonate. 3-Deoxy-D-manno-octulosonate 8-phosphate + H2O <=> 3-Deoxy-D-manno-octulosonate + Orthophosphate (R03350, EC 3.1.3.45). Catalysed by 3-deoxy-D-manno-octulosonate 8-phosphate phosphatase (KDO 8-P phosphatase): QEN58_07180.
4. 3-Deoxy-D-manno-octulosonate <=> CMP-3-deoxy-D-manno-octulosonate. CTP + 3-Deoxy-D-manno-octulosonate <=> Diphosphate + CMP-3-deoxy-D-manno-octulosonate (R03351, EC 2.7.7.38). Catalysed by 3-deoxy-manno-octulosonate cytidylyltransferase (CMP-KDO synthetase): kdsB (QEN58_07465).

Reaction sequence 33 (genes listed for only part of it):
1. L-Valine <=> 3-Methyl-2-oxobutanoic acid. Reaction R01214 (QEN58_02635, QEN58_03075), as in step 5 of reaction sequence 4.
2. 3-Methyl-2-oxobutanoic acid <=> 2-Dehydropantoate. 5,10-Methylenetetrahydrofolate + 3-Methyl-2-oxobutanoic acid + H2O <=> Tetrahydrofolate + 2-Dehydropantoate (R01226, EC 2.1.2.11). Catalysed by 3-methyl-2-oxobutanoate hydroxymethyltransferase: panB (QEN58_01620).
3. 2-Dehydropantoate <=> (R)-Pantoate. Reaction R02472.
4. New starting compound: L-Aspartate <=> beta-Alanine. L-Aspartate <=> beta-Alanine + CO2 (R00489, EC 4.1.1.15). Catalysed by glutamate decarboxylase: QEN58_04270.
5. (R)-Pantoate + beta-Alanine <=> Pantothenate. ATP + (R)-Pantoate + beta-Alanine <=> AMP + Diphosphate + Pantothenate (R02473, EC 6.3.2.1). Catalysed by pantoate--beta-alanine ligase: panC (QEN58_01615).

Reaction sequence 34 (genes listed for only part of it):
1. Pantothenate <=> D-4'-Phosphopantothenate. Reaction R03018.
2. D-4'-Phosphopantothenate <=> (R)-4'-Phosphopantothenoyl-L-cysteine. CTP + D-4'-Phosphopantothenate + L-Cysteine <=> CMP + Diphosphate + (R)-4'-Phosphopantothenoyl-L-cysteine (R04231, EC 6.3.2.5). Catalysed by phosphopantothenoylcysteine decarboxylase / phosphopantothenate---cysteine ligase: coaBC (QEN58_02335).
3. (R)-4'-Phosphopantothenoyl-L-cysteine <=> Pantetheine 4'-phosphate. (R)-4'-Phosphopantothenoyl-L-cysteine <=> Pantetheine 4'-phosphate + CO2 (R03269, EC 4.1.1.36). Catalysed by phosphopantothenoylcysteine decarboxylase / phosphopantothenate---cysteine ligase: coaBC.
4. Pantetheine 4'-phosphate <=> Dephospho-CoA. ATP + Pantetheine 4'-phosphate <=> Diphosphate + Dephospho-CoA (R03035, EC 2.7.7.3). Catalysed by pantetheine-phosphate adenylyltransferase: coaD (QEN58_15650).
5. Dephospho-CoA <=> CoA. ATP + Dephospho-CoA <=> ADP + CoA (R00130, EC 2.7.1.24). Catalysed by dephospho-CoA kinase: coaE (QEN58_08620).

Reaction sequence 35:
1. Glycine + Lipoylprotein <=> [Protein]-S8-aminomethyldihydrolipoyllysine + CO2 (R03425, EC 1.4.4.2). Catalysed by glycine cleavage system P protein (glycine dehydrogenase): gcvP (QEN58_09035).
2. [Protein]-S8-aminomethyldihydrolipoyllysine + Tetrahydrofolate <=> Dihydrolipoylprotein + 5,10-Methylenetetrahydrofolate + Ammonia (R04125, EC 2.1.2.10). Catalysed by glycine cleavage system T protein (aminomethyltransferase): gcvT (QEN58_09050).
3. Dihydrolipoylprotein <=> Lipoylprotein. Dihydrolipoylprotein + NAD+ <=> Lipoylprotein + NADH + H+ (R03815, EC 1.8.1.4). Catalysed by dihydrolipoyl dehydrogenase: lpdA.
4. From the substrate of step 2: Glycine + Tetrahydrofolate <=> Ammonia + 5,10-Methylenetetrahydrofolate. Glycine + Tetrahydrofolate + NAD+ <=> 5,10-Methylenetetrahydrofolate + Ammonia + CO2 + NADH + H+ (R01221, EC 1.4.1.27). Catalysed by glycine cleavage system P protein (glycine dehydrogenase): gcvP; dihydrolipoyl dehydrogenase: lpdA; glycine cleavage system T protein (aminomethyltransferase): gcvT; glycine cleavage system H protein: gcvH (QEN58_09040).

Reaction sequence 36:
1. 3-Methyl-2-oxobutanoic acid + Acetyl-CoA <=> alpha-Isopropylmalate. alpha-Isopropylmalate + CoA <=> Acetyl-CoA + 3-Methyl-2-oxobutanoic acid + H2O (R01213, EC 2.3.3.13). Catalysed by 2-isopropylmalate synthase: leuA (QEN58_06890), QEN58_14645.
2. alpha-Isopropylmalate => (2R,3S)-3-Isopropylmalate. alpha-Isopropylmalate <=> 2-Isopropylmaleate + H2O (R03968, EC 4.2.1.33). Catalysed by 3-isopropylmalate/(R)-2-methylmalate dehydratase large subunit: leuC (QEN58_10735); 3-isopropylmalate/(R)-2-methylmalate dehydratase small subunit: leuD (QEN58_10730). Then: (2R,3S)-3-Isopropylmalate <=> 2-Isopropylmaleate + H2O (R04001, EC 4.2.1.33). Catalysed by 3-isopropylmalate/(R)-2-methylmalate dehydratase large subunit: leuC; 3-isopropylmalate/(R)-2-methylmalate dehydratase small subunit: leuD.
3. (2R,3S)-3-Isopropylmalate <=> 4-Methyl-2-oxopentanoate. (2R,3S)-3-Isopropylmalate + NAD+ <=> (2S)-2-Isopropyl-3-oxosuccinate + NADH + H+ (R04426, EC 1.1.1.85). Catalysed by 3-isopropylmalate dehydrogenase: leuB (QEN58_10725). Then: 4-Methyl-2-oxopentanoate + CO2 <=> (2S)-2-Isopropyl-3-oxosuccinate (R01652). Non-enzymatic.

Reaction sequence 37:
1. Octanoyl-[acp] <=> [Lipoyl-carrier protein E2]-N6-octanoyl-L-lysine. Octanoyl-[acp] + Lipoyl-carrier protein E2 <=> [Lipoyl-carrier protein E2]-N6-octanoyl-L-lysine + Acyl-carrier protein (R12427, EC 2.3.1.181). Catalysed by lipoyl(octanoyl) transferase: lipB (QEN58_10950).
2. [Lipoyl-carrier protein E2]-N6-octanoyl-L-lysine <=> Enzyme N6-(dihydrolipoyl)lysine. [Lipoyl-carrier protein E2]-N6-octanoyl-L-lysine + [Fe-S] cluster scaffold protein carrying a [4Fe-4S]2+ cluster + 2 S-Adenosyl-L-methionine + 2 Reduced [2Fe-2S] ferredoxin + 8 H+ <=> Enzyme N6-(dihydrolipoyl)lysine + [Fe-S] cluster scaffold protein + 2 Hydrogen sulfide + 4 Fe2+ + 2 L-Methionine + 2 5'-Deoxyadenosine + 2 Oxidized [2Fe-2S] ferredoxin (R12423, EC 2.8.1.8). Catalysed by lipoyl synthase: lipA (QEN58_10945).
3. From the substrate of step 1: Octanoyl-[acp] <=> [Glycine cleavage system H]-N6-octanoyl-L-lysine. Octanoyl-[acp] + Glycine cleavage system H <=> [Glycine cleavage system H]-N6-octanoyl-L-lysine + Acyl-carrier protein (R12428, EC 2.3.1.181). Catalysed by lipoyl(octanoyl) transferase: lipB.
4. [Glycine cleavage system H]-N6-octanoyl-L-lysine <=> Dihydrolipoylprotein. [Glycine cleavage system H]-N6-octanoyl-L-lysine + [Fe-S] cluster scaffold protein carrying a [4Fe-4S]2+ cluster + 2 S-Adenosyl-L-methionine + 2 Reduced [2Fe-2S] ferredoxin + 8 H+ <=> Dihydrolipoylprotein + [Fe-S] cluster scaffold protein + 2 Hydrogen sulfide + 4 Fe2+ + 2 L-Methionine + 2 5'-Deoxyadenosine + 2 Oxidized [2Fe-2S] ferredoxin (R12424, EC 2.8.1.8). Catalysed by lipoyl synthase: lipA.

Reaction sequence 38:
1. GMP <=> Guanosine. GMP + H2O <=> Guanosine + Orthophosphate (R01227, EC 3.1.3.5, 3.1.3.-). Catalysed by 5'/3'-nucleotidase: surE; GMP/IMP 5'-nucleotidase: yrfG.
2. Guanosine <=> Guanine. Guanosine + Orthophosphate <=> Guanine + alpha-D-Ribose 1-phosphate (R02147, EC 2.4.2.1). Catalysed by purine-nucleoside phosphorylase: deoD; purine-nucleoside/S-methyl-5'-thioadenosine phosphorylase / adenosine deaminase: pgeF.
3. Guanine <=> Xanthine. Guanine + H2O <=> Xanthine + Ammonia (R01676, EC 3.5.4.3). Catalysed by guanine deaminase: guaD (QEN58_10280).
4. Xanthine <=> Urate. Reaction R02103 (xdhA, xdhB, paoA), as in step 7 of reaction sequence 21.

Reaction sequence 39:
1. 3-Phospho-D-glycerate <=> 3-Phosphonooxypyruvate. 3-Phospho-D-glycerate + NAD+ <=> 3-Phosphonooxypyruvate + NADH + H+ (R01513, EC 1.1.1.95). Catalysed by D-3-phosphoglycerate dehydrogenase / 2-oxoglutarate reductase: QEN58_13555, QEN58_18320, serA (QEN58_18345).
2. 3-Phosphonooxypyruvate <=> O-Phospho-L-serine. O-Phospho-L-serine + 2-Oxoglutarate <=> 3-Phosphonooxypyruvate + L-Glutamate (R04173, EC 2.6.1.52). Catalysed by phosphoserine aminotransferase: serC.
3. O-Phospho-L-serine <=> L-Serine. O-Phospho-L-serine + H2O <=> L-Serine + Orthophosphate (R00582, EC 3.1.3.3). Catalysed by phosphoserine phosphatase: serB (QEN58_06850).

Reaction sequence 40 (genes listed for only part of it):
1. IMP <=> N6-(1,2-Dicarboxyethyl)-AMP. Reaction R01135.
2. N6-(1,2-Dicarboxyethyl)-AMP <=> AMP. N6-(1,2-Dicarboxyethyl)-AMP <=> Fumarate + AMP (R01083, EC 4.3.2.2). Catalysed by adenylosuccinate lyase: purB.
3. AMP <=> ADP. ATP + AMP <=> 2 ADP (R00127, EC 2.7.4.3). Catalysed by adenylate kinase: adk (QEN58_15330).
4. ADP <=> ATP. ATP + NDP <=> ADP + Nucleoside triphosphate (R00331, EC 2.7.4.6). Catalysed by nucleoside-diphosphate kinase: ndk.

Reaction sequence 41 (genes listed for only part of it):
1. L-Aspartate <=> 4-Phospho-L-aspartate. Reaction R00480.
2. 4-Phospho-L-aspartate <=> L-Aspartate 4-semialdehyde. Reaction R02291 (asd), as in step 2 of reaction sequence 11.
3. L-Aspartate 4-semialdehyde <=> L-2,4-Diaminobutanoate. L-Glutamate + L-Aspartate 4-semialdehyde <=> 2-Oxoglutarate + L-2,4-Diaminobutanoate (R06977, EC 2.6.1.76). Catalysed by diaminobutyrate-2-oxoglutarate transaminase: ectB (QEN58_09360).
4. L-2,4-Diaminobutanoate <=> N(gamma)-Acetyldiaminobutyrate. L-2,4-Diaminobutanoate + Acetyl-CoA <=> N(gamma)-Acetyldiaminobutyrate + CoA (R06978, EC 2.3.1.178). Catalysed by L-2,4-diaminobutyric acid acetyltransferase: ectA (QEN58_09355).
5. N(gamma)-Acetyldiaminobutyrate <=> Ectoine. Reaction R06979.

Reaction sequence 42 (genes listed for only part of it):
1. beta-D-Glucose 6-phosphate <=> D-Glucono-1,5-lactone 6-phosphate. beta-D-Glucose 6-phosphate + NADP+ <=> D-Glucono-1,5-lactone 6-phosphate + NADPH + H+ (R02736, EC 1.1.1.363, 1.1.1.49). Catalysed by glucose-6-phosphate 1-dehydrogenase: zwf (QEN58_11510).
2. D-Glucono-1,5-lactone 6-phosphate <=> 6-Phospho-D-gluconate. D-Glucono-1,5-lactone 6-phosphate + H2O <=> 6-Phospho-D-gluconate (R02035, EC 3.1.1.31). Catalysed by 6-phosphogluconolactonase: pgl (QEN58_11505).
3. 6-Phospho-D-gluconate <=> 2-Dehydro-3-deoxy-6-phospho-D-gluconate. 6-Phospho-D-gluconate <=> 2-Dehydro-3-deoxy-6-phospho-D-gluconate + H2O (R02036, EC 4.2.1.12). Catalysed by phosphogluconate dehydratase: edd (QEN58_11450).
4. 2-Dehydro-3-deoxy-6-phospho-D-gluconate <=> D-Glyceraldehyde 3-phosphate + Pyruvate. Reaction R05605.

Reaction sequence 43:
1. alpha-D-Glucose <=> alpha-D-Glucose 6-phosphate. Reaction R01786 (glk), as in step 1 of reaction sequence 7.
2. alpha-D-Glucose 6-phosphate <=> D-Glucose 1-phosphate. D-Glucose 1-phosphate <=> alpha-D-Glucose 6-phosphate (R00959, EC 5.4.2.2). Catalysed by phosphoglucomutase: pgm (QEN58_06450); phosphomannomutase / phosphoglucomutase: QEN58_02325.
3. D-Glucose 1-phosphate <=> UDP-glucose. UTP + D-Glucose 1-phosphate <=> Diphosphate + UDP-glucose (R00289, EC 2.7.7.9). Catalysed by UTP--glucose-1-phosphate uridylyltransferase: galU (QEN58_09310).

Reaction sequence 44:
1. Nitrate <=> Nitrite. Reaction R00798 (narH, QEN58_04430, narI), as in step 1 of reaction sequence 26. Alternatively: Nitrate + Hydroquinone <=> Nitrite + Quinone + H2O (R09497, EC 1.7.5.1). Catalysed by nitrate reductase / nitrite oxidoreductase, beta subunit: narH; nitrate reductase gamma subunit: narI.
2. Nitrite <=> Ammonia. Ammonia + 3 NAD+ + 2 H2O <=> Nitrite + 3 NADH + 3 H+ (R00787, EC 1.7.1.15). Catalysed by nitrite reductase (NADH) large subunit: nirB (QEN58_04420); nitrite reductase (NADH) small subunit: nirD (QEN58_04415).

Reaction sequence 45:
1. Carbamoyl phosphate + L-Ornithine <=> L-Citrulline. Carbamoyl phosphate + L-Ornithine <=> Orthophosphate + L-Citrulline (R01398, EC 2.1.3.3). Catalysed by ornithine carbamoyltransferase: argF (QEN58_12125), argF (QEN58_13875).
2. L-Citrulline + L-Aspartate <=> N-(L-Arginino)succinate. ATP + L-Citrulline + L-Aspartate <=> AMP + Diphosphate + N-(L-Arginino)succinate (R01954, EC 6.3.4.5). Catalysed by argininosuccinate synthase: QEN58_08460.
3. N-(L-Arginino)succinate <=> L-Arginine + Fumarate. N-(L-Arginino)succinate <=> Fumarate + L-Arginine (R01086, EC 4.3.2.1). Catalysed by argininosuccinate lyase: argH (QEN58_18820).

Reaction sequence 46 (genes listed for only part of it):
1. Ectoine <=> N(alpha)-Acetyl-L-2,4-diaminobutyrate. Ectoine + H2O <=> N(alpha)-Acetyl-L-2,4-diaminobutyrate (R09800, EC 3.5.4.44). Catalysed by ectoine hydrolase: doeA (QEN58_14760).
2. N(alpha)-Acetyl-L-2,4-diaminobutyrate <=> L-2,4-Diaminobutanoate. N(alpha)-Acetyl-L-2,4-diaminobutyrate + H2O <=> L-2,4-Diaminobutanoate + Acetate (R09801, EC 3.5.1.125). Catalysed by N2-acetyl-L-2,4-diaminobutanoate deacetylase: doeB (QEN58_14755).
3. L-2,4-Diaminobutanoate <=> L-Aspartate 4-semialdehyde. Reaction R06977 (ectB), as in step 3 of reaction sequence 41.
4. L-Aspartate 4-semialdehyde <=> L-Aspartate. Reaction R09805.

Reaction sequence 47:
1. L-Glutamate <=> gamma-L-Glutamyl-L-cysteine. ATP + L-Glutamate + L-Cysteine <=> ADP + Orthophosphate + gamma-L-Glutamyl-L-cysteine (R00894, EC 6.3.2.2). Catalysed by glutamate---cysteine ligase: gshA (QEN58_06335).
2. gamma-L-Glutamyl-L-cysteine <=> Glutathione. ATP + gamma-L-Glutamyl-L-cysteine + Glycine <=> ADP + Orthophosphate + Glutathione (R00497, EC 6.3.2.3). Catalysed by glutathione synthase: gshB (QEN58_00185).

Reaction sequence 48 (genes listed for only part of it):
1. L-Glutamate <=> L-Glutamyl 5-phosphate. ATP + L-Glutamate <=> ADP + L-Glutamyl 5-phosphate (R00239, EC 2.7.2.11). Catalysed by glutamate 5-kinase: proB (QEN58_01280).
2. L-Glutamyl 5-phosphate <=> L-Glutamate 5-semialdehyde. Reaction R03313.
3. L-Glutamate 5-semialdehyde <=> (S)-1-Pyrroline-5-carboxylate. L-Glutamate 5-semialdehyde <=> (S)-1-Pyrroline-5-carboxylate + H2O (R03314). Non-enzymatic.
4. (S)-1-Pyrroline-5-carboxylate <=> L-Proline. L-Proline + NADP+ <=> (S)-1-Pyrroline-5-carboxylate + NADPH + H+ (R01251, EC 1.5.1.2). Catalysed by pyrroline-5-carboxylate reductase: proC (QEN58_01690).

Reaction sequence 49:
1. Acetyl-CoA <=> Acetyl phosphate. Acetyl-CoA + Orthophosphate <=> CoA + Acetyl phosphate (R00230, EC 2.3.1.8). Catalysed by phosphate acetyltransferase: pta (QEN58_04735).
2. Acetyl phosphate <=> Acetate. ATP + Acetate <=> ADP + Acetyl phosphate (R00315, EC 2.7.2.1). Catalysed by acetate kinase: QEN58_04740.

Reaction sequence 50 (genes listed for only part of it):
1. Phosphatidate <=> CDP-diacylglycerol. Reaction R01799.
2. CDP-diacylglycerol <=> Phosphatidylserine. CDP-diacylglycerol + L-Serine <=> CMP + Phosphatidylserine (R01800, EC 2.7.8.8). Catalysed by CDP-diacylglycerol---serine O-phosphatidyltransferase: pssA (QEN58_16005).
3. Phosphatidylserine <=> Phosphatidylethanolamine. Phosphatidylserine <=> Phosphatidylethanolamine + CO2 (R02055, EC 4.1.1.65). Catalysed by phosphatidylserine decarboxylase: asd (QEN58_06940).

Reaction sequence 51:
1. L-Proline <=> (S)-1-Pyrroline-5-carboxylate. L-Proline + Quinone <=> (S)-1-Pyrroline-5-carboxylate + Hydroquinone (R01253, EC 1.5.5.2). Catalysed by RHH-type transcriptional regulator, proline utilization regulon repressor / proline dehydrogenase / delta 1-pyrroline-5-carboxylate dehydrogenase: putA (QEN58_11690), putA (QEN58_11700).
2. (S)-1-Pyrroline-5-carboxylate <=> L-Glutamate 5-semialdehyde. L-Glutamate 5-semialdehyde <=> (S)-1-Pyrroline-5-carboxylate + H2O (R03314). Non-enzymatic.
3. L-Glutamate 5-semialdehyde <=> L-Glutamate. L-Glutamate 5-semialdehyde + NADP+ + H2O <=> L-Glutamate + NADPH + H+ (R13148, EC 1.2.1.88). Catalysed by RHH-type transcriptional regulator, proline utilization regulon repressor / proline dehydrogenase / delta 1-pyrroline-5-carboxylate dehydrogenase: putA.

Reaction sequence 52 (genes listed for only part of it):
1. 5-(2-Hydroxyethyl)-4-methylthiazole <=> 4-Methyl-5-(2-phosphooxyethyl)thiazole. ATP + 5-(2-Hydroxyethyl)-4-methylthiazole <=> ADP + 4-Methyl-5-(2-phosphooxyethyl)thiazole (R04448, EC 2.7.1.50). Catalysed by hydroxyethylthiazole kinase: thiM (QEN58_00945).
2. New starting compound: 4-Amino-5-hydroxymethyl-2-methylpyrimidine <=> 4-Amino-2-methyl-5-(phosphooxymethyl)pyrimidine. Reaction R03471.
3. 4-Amino-2-methyl-5-(phosphooxymethyl)pyrimidine <=> 4-Amino-5-hydroxymethyl-2-methylpyrimidine diphosphate. Reaction R04509.
4. 4-Amino-5-hydroxymethyl-2-methylpyrimidine diphosphate + 4-Methyl-5-(2-phosphooxyethyl)thiazole <=> Thiamin monophosphate. 4-Amino-5-hydroxymethyl-2-methylpyrimidine diphosphate + 4-Methyl-5-(2-phosphooxyethyl)thiazole <=> Diphosphate + Thiamin monophosphate (R03223, EC 2.5.1.3). Catalysed by thiamine-phosphate pyrophosphorylase: thiE (QEN58_00940).

Reaction sequence 53 (genes listed for only part of it):
1. 1,6-Anhydro-N-acetyl-beta-muramate <=> N-Acetylmuramic acid 6-phosphate. Reaction R12755.
2. N-Acetylmuramic acid 6-phosphate <=> N-Acetylmuramate. Reaction R11785.
3. N-Acetylmuramate <=> N-Acetylmuramic acid alpha-1-phosphate. N-Acetylmuramate + ATP <=> N-Acetylmuramic acid alpha-1-phosphate + ADP (R11024, EC 2.7.1.221). Catalysed by N-acetylmuramate 1-kinase: QEN58_14530.
4. N-Acetylmuramic acid alpha-1-phosphate <=> UDP-N-acetylmuramate. N-Acetylmuramic acid alpha-1-phosphate + UTP <=> UDP-N-acetylmuramate + Diphosphate (R11025, EC 2.7.7.99). Catalysed by N-acetyl-alpha-D-muramate 1-phosphate uridylyltransferase: QEN58_14535.

Reaction sequence 54 (genes listed for only part of it):
1. GTP <=> Formamidopyrimidine nucleoside triphosphate. GTP + H2O <=> Formamidopyrimidine nucleoside triphosphate (R00428, EC 3.5.4.16). Catalysed by GTP cyclohydrolase IA: folE (QEN58_08395).
2. Formamidopyrimidine nucleoside triphosphate <=> 2,5-Diaminopyrimidine nucleoside triphosphate. Formamidopyrimidine nucleoside triphosphate + H2O <=> 2,5-Diaminopyrimidine nucleoside triphosphate + Formate (R05046, EC 3.5.4.16). Catalysed by GTP cyclohydrolase IA: folE.
3. 2,5-Diaminopyrimidine nucleoside triphosphate <=> 2,5-Diamino-6-(5'-triphosphoryl-3',4'-trihydroxy-2'-oxopentyl)-amino-4-oxopyrimidine (R05048, EC 3.5.4.16). Catalysed by GTP cyclohydrolase IA: folE.
4. 2,5-Diamino-6-(5'-triphosphoryl-3',4'-trihydroxy-2'-oxopentyl)-amino-4-oxopyrimidine <=> 7,8-Dihydroneopterin 3'-triphosphate. 7,8-Dihydroneopterin 3'-triphosphate + H2O <=> 2,5-Diamino-6-(5'-triphosphoryl-3',4'-trihydroxy-2'-oxopentyl)-amino-4-oxopyrimidine (R04639, EC 3.5.4.16). Catalysed by GTP cyclohydrolase IA: folE.
5. 7,8-Dihydroneopterin 3'-triphosphate <=> Dihydroneopterin phosphate. Reaction R04638.
6. Dihydroneopterin phosphate <=> 7,8-Dihydroneopterin. Reaction R04621.
7. 7,8-Dihydroneopterin <=> 6-(Hydroxymethyl)-7,8-dihydropterin. 7,8-Dihydroneopterin <=> Glycolaldehyde + 6-(Hydroxymethyl)-7,8-dihydropterin (R03504, EC 4.1.2.25). Catalysed by 7,8-dihydroneopterin aldolase/epimerase/oxygenase: folB (QEN58_14475).
8. 6-(Hydroxymethyl)-7,8-dihydropterin <=> 6-Hydroxymethyl-7,8-dihydropterin diphosphate. ATP + 6-(Hydroxymethyl)-7,8-dihydropterin <=> AMP + 6-Hydroxymethyl-7,8-dihydropterin diphosphate (R03503, EC 2.7.6.3). Catalysed by 2-amino-4-hydroxy-6-hydroxymethyldihydropteridine diphosphokinase: folK (QEN58_01625), folK (QEN58_14480), folK (QEN58_18255).
9. From the product of step 7: 6-(Hydroxymethyl)-7,8-dihydropterin <=> Dihydropteroate. 6-(Hydroxymethyl)-7,8-dihydropterin + 4-Aminobenzoate <=> Dihydropteroate + H2O (R03066, EC 2.5.1.15). Catalysed by dihydropteroate synthase: folP (QEN58_01535).
10. From the product of step 8: 6-Hydroxymethyl-7,8-dihydropterin diphosphate <=> Dihydropteroate. 6-Hydroxymethyl-7,8-dihydropterin diphosphate + 4-Aminobenzoate <=> Diphosphate + Dihydropteroate (R03067, EC 2.5.1.15). Catalysed by dihydropteroate synthase: folP.
11. Dihydropteroate <=> Dihydrofolate. ATP + Dihydropteroate + L-Glutamate <=> ADP + Orthophosphate + Dihydrofolate (R02237, EC 6.3.2.12, 6.3.2.17). Catalysed by dihydrofolate synthase / folylpolyglutamate synthase: folC (QEN58_10685).
12. Dihydrofolate <=> Tetrahydrofolate. Tetrahydrofolate + NAD+ <=> Dihydrofolate + NADH + H+ (R00936, EC 1.5.1.3). Catalysed by dihydrofolate reductase: QEN58_06435. Alternatively: Tetrahydrofolate + NADP+ <=> Dihydrofolate + NADPH + H+ (R00939, EC 1.5.1.3). Catalysed by dihydrofolate reductase: QEN58_06435.

Reaction sequence 55 (genes listed for only part of it):
1. beta-D-Glucose 6-phosphate <=> D-Glucono-1,5-lactone 6-phosphate. Reaction R02736 (zwf), as in step 1 of reaction sequence 42. Alternatively: beta-D-Glucose 6-phosphate + NAD+ <=> D-Glucono-1,5-lactone 6-phosphate + NADH + H+ (R10907, EC 1.1.1.363). Catalysed by glucose-6-phosphate 1-dehydrogenase: zwf.
2. D-Glucono-1,5-lactone 6-phosphate <=> 6-Phospho-D-gluconate. Reaction R02035 (pgl), as in step 2 of reaction sequence 42.
3. 6-Phospho-D-gluconate <=> D-Ribulose 5-phosphate. Reaction R01528 or R10221.
4. D-Ribulose 5-phosphate <=> D-Xylulose 5-phosphate. Reaction R01529 (rpe), as in step 4 of reaction sequence 24.
5. From the product of step 3: D-Ribulose 5-phosphate <=> D-Ribose 5-phosphate. Reaction R01056 (rpiA), as in step 5 of reaction sequence 24.
6. D-Ribose 5-phosphate + D-Xylulose 5-phosphate <=> Sedoheptulose 7-phosphate + D-Glyceraldehyde 3-phosphate. Reaction R01641 (tkt), as in step 3 of reaction sequence 24.
7. Sedoheptulose 7-phosphate + D-Glyceraldehyde 3-phosphate <=> D-Erythrose 4-phosphate + D-Fructose 6-phosphate. Reaction R08575 (tal), as in step 2 of reaction sequence 24.
8. D-Erythrose 4-phosphate + D-Xylulose 5-phosphate <=> D-Fructose 6-phosphate + D-Glyceraldehyde 3-phosphate. Reaction R01067 (tkt), as in step 1 of reaction sequence 24.
9. D-Fructose 6-phosphate <=> alpha-D-Glucose 6-phosphate. Reaction R13199 (pgi), as in step 2 of reaction sequence 7.
10. alpha-D-Glucose 6-phosphate <=> beta-D-Glucose 6-phosphate (R02739, EC 5.3.1.9). Catalysed by glucose-6-phosphate isomerase: pgi.

Reaction sequence 56:
1. UDP-N-acetyl-alpha-D-glucosamine <=> UDP-3-O-(3-hydroxytetradecanoyl)-N-acetylglucosamine. (3R)-3-Hydroxytetradecanoyl-[acyl-carrier protein] + UDP-N-acetyl-alpha-D-glucosamine <=> Acyl-carrier protein + UDP-3-O-(3-hydroxytetradecanoyl)-N-acetylglucosamine (R04567, EC 2.3.1.129). Catalysed by UDP-N-acetylglucosamine acyltransferase: lpxA (QEN58_02480).
2. UDP-3-O-(3-hydroxytetradecanoyl)-N-acetylglucosamine <=> UDP-3-O-(3-hydroxytetradecanoyl)-D-glucosamine. UDP-3-O-(3-hydroxytetradecanoyl)-N-acetylglucosamine + H2O <=> UDP-3-O-(3-hydroxytetradecanoyl)-D-glucosamine + Acetate (R04587, EC 3.5.1.108). Catalysed by UDP-3-O-[3-hydroxymyristoyl] N-acetylglucosamine deacetylase: lpxC (QEN58_07390).
3. UDP-3-O-(3-hydroxytetradecanoyl)-D-glucosamine <=> UDP-2,3-bis(3-hydroxytetradecanoyl)glucosamine. UDP-3-O-(3-hydroxytetradecanoyl)-D-glucosamine + (3R)-3-Hydroxytetradecanoyl-[acyl-carrier protein] <=> UDP-2,3-bis(3-hydroxytetradecanoyl)glucosamine + Acyl-carrier protein (R04550, EC 2.3.1.191). Catalysed by UDP-3-O-[3-hydroxymyristoyl] glucosamine N-acyltransferase: lpxD (QEN58_02470).
4. UDP-2,3-bis(3-hydroxytetradecanoyl)glucosamine <=> Lipid X. UDP-2,3-bis(3-hydroxytetradecanoyl)glucosamine + H2O <=> UMP + Lipid X (R04549, EC 3.6.1.54). Catalysed by UDP-2,3-diacylglucosamine hydrolase: QEN58_10105.
5. UDP-2,3-bis(3-hydroxytetradecanoyl)glucosamine + Lipid X <=> Lipid A disaccharide. UDP-2,3-bis(3-hydroxytetradecanoyl)glucosamine + Lipid X <=> UDP + Lipid A disaccharide (R04606, EC 2.4.1.182). Catalysed by lipid-A-disaccharide synthase: lpxB (QEN58_02485).

This pathway is Metabolic pathways - Vreelandella neptunia MSP3.
KEGG pathway half01100
